Glycosaminoglycan degradation in Burkholderia mallei (strain ATCC 23344)
Subsystem of Path2Models BMID000000141573, a genome-scale metabolic model of Burkholderia mallei (strain ATCC 23344). It holds 2 reactions and 1 gene.
The model assigns no subsystems; reactions are grouped by the KEGG pathway of their KEGG reaction, so a group may be only a fragment of its pathway. Arrows are two-way because the pipeline did not curate directions.

- H2O + MNXM9280 <=> N-acetyl-D-galactosamine + MNXM9325 in the intracellular. R07809_c (EC 3.2.1.52), encoded by BMA3173.
- H2O + MNXM7904 <=> N-acetyl-D-galactosamine + MNXM9325 in the intracellular. R07810_c (EC 3.2.1.52), encoded by BMA3173.